AGORA2 Citrobacter nov ERR2221352: Pyrimidine synthesis
Organism: Citrobacter nov ERR2221352
23 reactions and 20 genes.

1. Carbamoyl-Phosphate Synthase (Glutamine-Hydrolysing) (CBPS), EC 6.3.5.5
   2 ATP + L-glutamine + H2O + Bicarbonate => 2 ADP + Carbamoyl phosphate + L-glutamate + 2 H+ + phosphate  (cytosol)
   Genes: ERR2221352.contigs.RAST.CDS.2489 and ERR2221352.contigs.RAST.CDS.2490
   Rhea 18636; KEGG R00575; MetaNetX MNXR96485

2. aspartate carbamoyltransferase (ASPCT), EC 2.1.3.2
   L-aspartate + Carbamoyl phosphate => N-Carbamoyl-L-aspartate + H+ + phosphate  (cytosol)
   Genes: ERR2221352.contigs.RAST.CDS.2669 or ERR2221352.contigs.RAST.CDS.2670
   Rhea 20016; KEGG R01397; MetaNetX MNXR96080

3. Dihydroorotase (DHORTS), EC 3.5.2.3
   (S)-dihydroorotate + H2O <=> N-Carbamoyl-L-aspartate + H+  (cytosol)
   Genes: ERR2221352.contigs.RAST.CDS.2824
   Rhea 24299; KEGG R01993; MetaNetX MNXR97428

4. CTP Synthase (Glutamine) (CTPS2), EC 6.3.4.2
   ATP + L-glutamine + H2O + UTP => ADP + CTP + L-glutamate + 2 H+ + phosphate  (cytosol)
   Genes: ERR2221352.contigs.RAST.CDS.3765 or ERR2221352.contigs.RAST.CDS.2954
   Rhea 26429; KEGG R00573; MetaNetX MNXR96945

5. dihydoorotic acid dehydrogenase (quinone8) (DHORD2), EC 1.3.5.2
   (S)-dihydroorotate + Ubiquinone-8 => Orotate + Ubiquinol-8  (cytosol)
   Genes: ERR2221352.contigs.RAST.CDS.1657
   MetaNetX MNXR68704

6. Orotidine-5-phosphate pyrophosphate phosphoribosyltransferase (OROTPT), EC 2.4.2.10
   Orotate + 5-Phospho-alpha-D-ribose 1-diphosphate => Orotidine 5-phosphate + Diphosphate  (cytosol)
   Genes: ERR2221352.contigs.RAST.CDS.1324
   MetaNetX MNXR69599

7. Orotidine-5-Phosphate Decarboxylase (OMPDC), EC 4.1.1.23
   H+ + Orotidine 5-phosphate => CO2 + UMP  (cytosol)
   Genes: ERR2221352.contigs.RAST.CDS.3270
   Rhea 11599; KEGG R00965; MetaNetX MNXR102190

8. dihydroorotic acid (menaquinone-8) (DHORD5), EC 1.3.5.2
   (S)-dihydroorotate + Menaquinone 8 => Menaquinol 8 + Orotate  (cytosol)
   Genes: ERR2221352.contigs.RAST.CDS.1657
   MetaNetX MNXR26702

9. Uridine Kinase (ATP:Uridine) (URIK1), EC 2.7.1.213, 2.7.1.48
   ATP + Uridine => ADP + H+ + UMP  (cytosol)
   Genes: ERR2221352.contigs.RAST.CDS.4132
   KEGG R00964; MetaNetX MNXR105162

10. cytidine kinase (dCTP:Cytidine) (URIK10), EC 2.7.1.48
   Cytidine + dCTP => CMP + dCDP + H+  (cytosol)
   Genes: ERR2221352.contigs.RAST.CDS.4132
   MetaNetX MNXR73903

11. cytidine kinase (dUTP:Cytidine) (URIK11), EC 2.7.1.48
   Cytidine + dUTP => CMP + dUDP + H+  (cytosol)
   Genes: ERR2221352.contigs.RAST.CDS.4132
   MetaNetX MNXR73904

12. cytidine kinase (dATP:Cytidine) (URIK12), EC 2.7.1.48
   Cytidine + dATP => CMP + dADP + H+  (cytosol)
   Genes: ERR2221352.contigs.RAST.CDS.4132
   MetaNetX MNXR59265

13. cytidine kinase (dGTP:Cytidine) (URIK13), EC 2.7.1.48
   Cytidine + dGTP => CMP + dGDP + H+  (cytosol)
   Genes: ERR2221352.contigs.RAST.CDS.4132
   MetaNetX MNXR73843

14. cytidine kinase (dTTP:Cytidine) (URIK14), EC 2.7.1.48
   Cytidine + dTTP => CMP + dTDP + H+  (cytosol)
   Genes: ERR2221352.contigs.RAST.CDS.4132
   MetaNetX MNXR73844

15. uridine kinase (GTP:Uridine) (URIK2), EC 2.7.1.48
   GTP + Uridine => GDP + H+ + UMP  (cytosol)
   Genes: ERR2221352.contigs.RAST.CDS.4132
   KEGG R00968; MetaNetX MNXR105163

16. uridine kinase (ITP:Uridine) (URIK3), EC 2.7.1.48
   ITP(3-) + Uridine => H+ + IDP(3-) + UMP  (cytosol)
   Genes: ERR2221352.contigs.RAST.CDS.4132
   KEGG R00970; MetaNetX MNXR105164

17. uridine kinase (UTP:Uridine) (URIK4), EC 2.7.1.48
   Uridine + UTP => H+ + UDP + UMP  (cytosol)
   Genes: ERR2221352.contigs.RAST.CDS.4132
   MetaNetX MNXR73712

18. uridine kinase (dCTP:Uridine) (URIK5), EC 2.7.1.48
   dCTP + Uridine => dCDP + H+ + UMP  (cytosol)
   Genes: ERR2221352.contigs.RAST.CDS.4132
   MetaNetX MNXR73895

19. uridine kinase (dUTP:Uridine) (URIK6), EC 2.7.1.48
   dUTP + Uridine => dUDP + H+ + UMP  (cytosol)
   Genes: ERR2221352.contigs.RAST.CDS.4132
   MetaNetX MNXR73896

20. uridine kinase (dATP:Uridine) (URIK7), EC 2.7.1.48
   dATP + Uridine => dADP + H+ + UMP  (cytosol)
   Genes: ERR2221352.contigs.RAST.CDS.4132
   MetaNetX MNXR59266

21. uridine kinase (dGTP:Uridine) (URIK8), EC 2.7.1.48
   dGTP + Uridine => dGDP + H+ + UMP  (cytosol)
   Genes: ERR2221352.contigs.RAST.CDS.4132
   MetaNetX MNXR73814

22. uridine kinase (dTTP:Uridine) (URIK9), EC 2.7.1.48
   dTTP + Uridine => dTDP + H+ + UMP  (cytosol)
   Genes: ERR2221352.contigs.RAST.CDS.4132
   MetaNetX MNXR73845

23. yUMP synthetase (YUMPS), EC 4.2.1.70
   alpha-D-Ribose 5-phosphate + uracil <=> H2O + Pseudouridine 5-phosphate  (cytosol)
   Genes: (ERR2221352.contigs.RAST.CDS.4389 and ERR2221352.contigs.RAST.CDS.1024) or (ERR2221352.contigs.RAST.CDS.2848 and ERR2221352.contigs.RAST.CDS.352 and ERR2221352.contigs.RAST.CDS.3255 and (ERR2221352.contigs.RAST.CDS.2464 or ERR2221352.contigs.RAST.CDS.3145) and ERR2221352.contigs.RAST.CDS.2921 and ERR2221352.contigs.RAST.CDS.4270)
   MetaNetX MNXR70083

Genes: ERR2221352.contigs.RAST.CDS.2669, ERR2221352.contigs.RAST.CDS.2670, ERR2221352.contigs.RAST.CDS.2489, ERR2221352.contigs.RAST.CDS.2490, ERR2221352.contigs.RAST.CDS.3765, ERR2221352.contigs.RAST.CDS.2954, ERR2221352.contigs.RAST.CDS.1657, ERR2221352.contigs.RAST.CDS.2824, ERR2221352.contigs.RAST.CDS.3270, ERR2221352.contigs.RAST.CDS.1324, ERR2221352.contigs.RAST.CDS.4132, ERR2221352.contigs.RAST.CDS.4389, ERR2221352.contigs.RAST.CDS.1024, ERR2221352.contigs.RAST.CDS.2848, ERR2221352.contigs.RAST.CDS.352, ERR2221352.contigs.RAST.CDS.3255, ERR2221352.contigs.RAST.CDS.2464, ERR2221352.contigs.RAST.CDS.3145, ERR2221352.contigs.RAST.CDS.2921, ERR2221352.contigs.RAST.CDS.4270